A KEGG organism pathway
Organism: Chromobacterium violaceum (Prokaryotes > Bacteria > Betaproteobacteria > Chromobacterium)
Projected from a reference pathway through KEGG orthologs, so not all of it need apply to this organism.

[Reactions]
  Acetaldehyde => Acetyl-CoA. Acetaldehyde + CoA + NAD+ <=> Acetyl-CoA + NADH + H+ (R00228, EC 1.2.1.10). Catalysed by acetaldehyde dehydrogenase / alcohol dehydrogenase: adhE (CV_1137).
  5-Carboxymethyl-2-hydroxymuconate <=> 5-Carboxy-2-oxohept-3-enedioate (R04379, EC 5.3.3.10). Catalysed by 5-carboxymethyl-2-hydroxymuconate isomerase: CV_0893.
  2-Oxo-2,3-dihydrofuran-5-acetate => 3-Oxoadipate. 2-Oxo-2,3-dihydrofuran-5-acetate + H2O <=> 3-Oxoadipate (R02991, EC 3.1.1.24). Catalysed by 3-oxoadipate enol-lactonase: pcaD (CV_1331).
  cis-4,5-Dihydroxycyclohexa-1(6),2-diene-1,2-dicarboxylate => 4,5-Dihydroxyphthalate. cis-4,5-Dihydroxycyclohexa-1(6),2-diene-1,2-dicarboxylate + NAD+ <=> 4,5-Dihydroxyphthalate + NADH + H+ (R05275, EC 1.3.1.64). Catalysed by phthalate 4,5-cis-dihydrodiol dehydrogenase: CV_1407.
  2-Carboxy-2,5-dihydro-5-oxofuran-2-acetate => 2-Oxo-2,3-dihydrofuran-5-acetate. 2-Carboxy-2,5-dihydro-5-oxofuran-2-acetate <=> 2-Oxo-2,3-dihydrofuran-5-acetate + CO2 (R03470, EC 4.1.1.44). Catalysed by 4-carboxymuconolactone decarboxylase: pcaC (CV_3288).
  Phenol => 4-Hydroxybenzoate. 4-Hydroxybenzoate <=> Phenol + CO2 (R01238, EC 4.1.1.61). Catalysed by flavin prenyltransferase: ubiX (CV_3337).
  1-Hydroxymethylnaphthalene => 1-Naphthaldehyde. 1-Hydroxymethylnaphthalene + NAD+ <=> 1-Naphthaldehyde + NADH + H+ (R06917, EC 1.1.1.1). Catalysed by S-(hydroxymethyl)glutathione dehydrogenase / alcohol dehydrogenase: adhC (CV_0740); acetaldehyde dehydrogenase / alcohol dehydrogenase: adhE; alcohol dehydrogenase: CV_2728.
  (2-Naphthyl)methanol => 2-Naphthaldehyde. (2-Naphthyl)methanol + NAD+ <=> 2-Naphthaldehyde + NADH + H+ (R06927, EC 1.1.1.1). Catalysed by S-(hydroxymethyl)glutathione dehydrogenase / alcohol dehydrogenase: adhC; acetaldehyde dehydrogenase / alcohol dehydrogenase: adhE; alcohol dehydrogenase: CV_2728.

The pathway described above: Degradation of aromatic compounds - Chromobacterium violaceum
KEGG pathway cvi01220
Class: Pathway map
